Fatty acid biosynthesis in Pseudomonas putida KT2440
Subsystem of m9-EX_glc_e:7.44Context_Model (extrevaro/e-merlin), a genome-scale metabolic model of Pseudomonas putida KT2440. It holds 9 reactions and 7 genes.
The model file names no subsystems; reactions are grouped by the subsystem or pathway that their identifiers have in BiGG, VMH, KEGG or MetaCyc, so a group may be only a fragment of its pathway.

1. Esterified fatty acid cistrans isomerase  pe161 (PLCTI1)
   Phosphatidylethanolamine (dihexadec-9enoyl, n-C16:1) <=> Phosphatidylethanolamine dihexadec 9E enoyl n C161 trans  (periplasm)
   Genes: PP_2376

2. Esterified fatty acid cistrans isomerase  pe181 (PLCTI2)
   Phosphatidylethanolamine (dioctadec-11-enoyl, n-C18:1) <=> Phosphatidylethanolamine dioctadec 11E enoyl n C181 trans  (periplasm)
   Genes: PP_2376

3. Esterified fatty acid cistrans isomerase  pg161 (PLCTI3)
   Phosphatidylglycerol (dihexadec-9-enoyl, n-C16:1) <=> Phosphatidylglycerol dihexadec 9E enoyl n C161 trans  (periplasm)
   Genes: PP_2376

4. Esterified fatty acid cistrans isomerase  pg181 (PLCTI4)
   Phosphatidylglycerol (dioctadec-11-enoyl, n-C18:1) <=> Phosphatidylglycerol dioctadec 11E enoyl n C181 trans  (periplasm)
   Genes: PP_2376

5. Esterified fatty acid cistrans isomerase  clpn161 (PLCTI5)
   Cardiolipin (tetrahexadec-9-enoyl, n-C16:1) <=> Cardiolipin tetrahexadec 9E enoyl n C161 trans  (periplasm)
   Genes: PP_2376

6. Esterified fatty acid cistrans isomerase  clpn181 (PLCTI6)
   Cardiolipin (tetraoctadec-11-enoyl, n-C18:1) <=> Cardiolipin tetraoctadec 11E enoyl n C181 trans  (periplasm)
   Genes: PP_2376

7. Butyrate Coenzyme A Ligase (HMR_0180_copy2)
   ATP C10H12N5O13P3 + CoA + Decanoate (n-C10:0) => AMP C10H12N5O7P + Decanoyl-CoA (n-C10:0CoA) + Diphosphate  (cytosol)
   Genes: PP_0763 or PP_3553 or PP_4243 or PP_4549 or PP_4550

8. PE160 desaturase  pe C160  pe C161d9 (DESATPE160)
   2 H+ + 2 NADPH + 2 O2 + Phosphatidylethanolamine (dihexadecanoyl, n-C16:0) => 4 H2O + 2 NADP+ + Phosphatidylethanolamine (dihexadec-9enoyl, n-C16:1)  (cytosol)
   Genes: PP_0217

9. PG160 desaturase  pg C160  pg C161d9 (DESATPG160)
   2 H+ + 2 NADPH + 2 O2 + Phosphatidylglycerol (dihexadecanoyl, n-C16:0) => 4 H2O + 2 NADP+ + Phosphatidylglycerol (dihexadec-9-enoyl, n-C16:1)  (cytosol)
   Genes: PP_0217

Genes: PP_2376, PP_0763, PP_3553, PP_4243, PP_4549, PP_4550, PP_0217